One subsystem of filtered-Reactions.tbl (DriesClose/Validation-PaRMMoSaHN), a genome-scale metabolic model of an organism or community that the file does not name: 6 reactions and 1 gene.

1. fumarate reductase, EC 1.3.5.4
   Fumarate + Menaquinol 8 => Succinate + Menaquinone 8  (cytosol)
   Genes: KMAKEL_16890

2. fumarate reductase complex (i.e. FRD, involved in anaerobic respiration, repressed in aerobic respiration), EC 1.3.5.1
   Succinate + Ubiquinone-8 => Fumarate + Ubiquinol-8  (cytosol)
   Genes: KMAKEL_16890

3. fumarate reductase, EC 1.3.5.4
   Fumarate + 2-Demethylmenaquinol 8 => Succinate + 2-Demethylmenaquinone 8  (cytosol)
   Genes: KMAKEL_16890

4. Succinic dehydrogenase, EC 1.3.5.1
   Succinate + Ubiquinone-6 => Fumarate + Ubiquinol-6  (cytosol)
   Genes: KMAKEL_16890

5. succinate dehydrogenase (menaquinol 7:0 proton), EC 1.3.5.4
   Fumarate [cytosol] + mql7 [extracellular space] <=> Succinate [cytosol] + Menaquinone 7 [extracellular space]
   Genes: KMAKEL_16890

6. succinate dehydrogenase (methylmenaquinol 7: 0proton), EC 1.3.5.4
   Fumarate [cytosol] + methymenaquinol 7 [extracellular space] => Succinate [cytosol] + methylmenaquinone 7 [extracellular space]
   Genes: KMAKEL_16890

Subsystem: succinate to cytochrome bd oxidase electron transfer